ATLASmodel_new (apachecolab/GEM-Generation-Pipeline), a genome-scale metabolic model of an organism or community that the file does not name: subsystems with one or two reactions (part 2 of 2)
The model file names no subsystems; reactions are grouped by the subsystem or pathway that their identifiers have in BiGG, VMH, KEGG or MetaCyc, so a group may be only a fragment of its pathway.

linear furanocoumarin biosynthesis
- S-Adenosyl-L-homocysteine|S-Adenosylhomocysteine| + Bergapten <=> S-Adenosyl-L-methionine|S-Adenosylmethionine|AdoMet|SAM| + Bergaptol. R25484, no gene assigned.

echinatin biosynthesis
- S-Adenosyl-L-homocysteine|S-Adenosylhomocysteine| + 2'-O-Methyllicodione <=> S-Adenosyl-L-methionine|S-Adenosylmethionine|AdoMet|SAM| + Licodione. R25594, no gene assigned.

6-methoxymellein biosynthesis
- S-Adenosyl-L-homocysteine|S-Adenosylhomocysteine| + 6-Methoxymellein <=> S-Adenosyl-L-methionine|S-Adenosylmethionine|AdoMet|SAM| + 6-Hydroxymellein. R25654, no gene assigned.

pterostilbene biosynthesis
- S-Adenosyl-L-homocysteine|S-Adenosylhomocysteine| + 3-Methoxy-4',5-dihydroxy-trans-stilbene <=> S-Adenosyl-L-methionine|S-Adenosylmethionine|AdoMet|SAM| + Resveratrol. R25709, no gene assigned.

gossypetin metabolism
- S-Adenosyl-L-homocysteine|S-Adenosylhomocysteine| + Corniculatusin <=> S-Adenosyl-L-methionine|S-Adenosylmethionine|AdoMet|SAM| + Gossypetin. R25737, no gene assigned.

chanoclavine I aldehyde biosynthesis
- S-Adenosyl-L-methionine|S-Adenosylmethionine|AdoMet|SAM| + 4-(3-Methylbut-2-enyl)-L-tryptophan <=> S-Adenosyl-L-homocysteine|S-Adenosylhomocysteine| + 4-Dimethylallyl-L-abrine. R25745, no gene assigned.

apigenin glycosides biosynthesis
- CoA|CoenzymeA|CoA-SH| + Apigenin 7-(6''-malonylglucoside) <=> Malonyl-CoA + Apigenin 7-O-beta-D-glucoside. R28204, no gene assigned.

traumatin and (Z)-3-hexen-1-yl acetate biosynthesis
- CoA|CoenzymeA|CoA-SH| + (Z)-3-Hexen-1-ol acetate <=> Acetyl-CoA|Acetylcoenzyme A| + 3-Hexenol. R28306, no gene assigned.

sinapate ester biosynthesis
- D-Glucose + 1,2-Bis-O-sinapoyl-beta-D-glucoside <=> 2 1-O-Sinapoyl-beta-D-glucose. R28432, no gene assigned.

caffeoylglucarate biosynthesis
- Quinate + 2-O-Caffeoylglucarate <=> D-Glucarate + Chlorogenate. R31307, no gene assigned.

superpathway of mycolate biosynthesis
- alpha,alpha-Trehalose + alpha,alpha'-Trehalose 6,6'-bismycolate <=> 2 alpha,alpha'-Trehalose 6-mycolate. R35121, no gene assigned.

fatty acid salvage
- Malonyl-[acyl-carrier protein] + Octanoyl-CoA <=> CoA|CoenzymeA|CoA-SH| + CO2 + 3-Oxodecanoyl-[acp]. R41110, no gene assigned.

dTDP-N-acetylviosamine biosynthesis
- Acetyl-CoA|Acetylcoenzyme A| + dTDP-4-amino-4,6-dideoxy-D-glucose <=> CoA|CoenzymeA|CoA-SH| + dTDP-4-acetamido-4,6-dideoxy-D-glucose. R41337, no gene assigned.

dTDP-3-acetamido-alpha-D-fucose biosynthesis
- Acetyl-CoA|Acetylcoenzyme A| + dTDP-3-amino-3,6-dideoxy-D-glucose <=> CoA|CoenzymeA|CoA-SH| + dTDP-3-acetamido-3,6-dideoxy-alpha-D-galactopyranose. R41361, no gene assigned.
- dTDP-4-oxo-6-deoxy-D-glucose <=> dTDP-3-dehydro-6-deoxy-alpha-D-galactopyranose. R137852, no gene assigned.

suberin monomers biosynthesis
- Feruloyl-CoA + Tyramine <=> CoA|CoenzymeA|CoA-SH| + N-Feruloyltyramine. R41589, no gene assigned.

benzoylanthranilate biosynthesis
- CoA|CoenzymeA|CoA-SH| + N-Benzoylanthranilate <=> Anthranilate + S-Benzoate coenzyme A. R42106, no gene assigned.

N-3-oxalyl-L-2,3-diaminopropanoate biosynthesis
- CoA|CoenzymeA|CoA-SH| + 3-(Carboxycarbonylamino)-L-alanine <=> Oxalyl-CoA + 3-Amino-L-alanine. R42107, no gene assigned.

taxiphyllin biosynthesis
- UDP-glucose + 4-Hydroxymandelonitrile <=> UDP + Taxiphyllin. R42395, no gene assigned.
- (E)-4-Hydroxyphenylacetaldehyde-oxime <=> H2O + 4-Hydroxyphenylacetonitrile. R133378, no gene assigned.

quercetin glycoside biosynthesis (Arabidopsis)
- UDP-glucose + Quercetin <=> UDP + Quercimeritrin. R42450, no gene assigned.

cinnamate esters biosynthesis
- UDP-glucose + trans-Cinnamate <=> UDP + trans-Cinnamoyl beta-D-glucoside. R42456, no gene assigned.

salicin biosynthesis
- UDP-glucose + Salicyl alcohol <=> UDP + Salicin. R42532, no gene assigned.

daphnin interconversion
- UDP-glucose + 7,8-Dihydroxycoumarin <=> UDP + Daphnin. R42544, no gene assigned.

Other types of O-glycan biosynthesis
- UDP-glucose + 5-(D-Galactosyloxy)-L-lysine-procollagen <=> UDP + 1,2-D-Glucosyl-5-D-(galactosyloxy)-L-lysine-procollagen. R42562, no gene assigned.

indican biosynthesis
- UDP-glucose + Indoxyl <=> UDP + Indican. R42578, no gene assigned.

glucosylglycerol biosynthesis
- sn-Glycerol 3-phosphate + ADP-glucose <=> ADP + 2-(alpha-D-Galactosyl)-sn-glycerol 3-phosphate. R42925, no gene assigned.
- Orthophosphate + 2-(beta-D-Glucosyl)-sn-glycerol <=> H2O + 2-(alpha-D-Galactosyl)-sn-glycerol 3-phosphate. R127996, no gene assigned.

baicalein metabolism
- UDP-glucuronate + Baicalein <=> UDP + Baicalin. R42991, no gene assigned.
- H2O + Baicalin <=> D-Glucuronate + Baicalein. R129126, no gene assigned.

glucosylglycerate biosynthesis II
- D-Glycerate + ADP-glucose <=> ADP + 2(alpha-D-Mannosyl)-D-glycerate. R43122, no gene assigned.

protein N-glycosylation (bacterial)
- UDP-N-acetyl-alpha-D-glucosamine|UDP-N-acetyl-D-glucosamine|UDP-N-acetylglucosamine| + N,N'-Diacetyl-alpha-D-bacillosaminyldiphospho-tritrans,heptacis-undecaprenol <=> UDP + N-Acetyl-D-galactosaminyl-alpha-(1->3)-N,N'-diacetyl-alpha-D-bacillosaminyldiphospho-tritrans,heptacis-undecaprenol. R43192, no gene assigned.

trehalose biosynthesis I
- UDP-glucose + D-Glucose 6-phosphate <=> UDP + alpha,alpha'-Trehalose 6-phosphate. R43221, no gene assigned.

poly(ribitol phosphate) wall teichoic acid biosynthesis I (B. subtilis)
- UDP-N-acetyl-alpha-D-glucosamine|UDP-N-acetyl-D-glucosamine|UDP-N-acetylglucosamine| + N-Acetyl-D-glucosaminyldiphosphoundecaprenol <=> UDP + N-Acetyl-beta-D-mannosaminyl-1,4-N-acetyl-D-glucosaminyldiphosphoundecaprenol. R43281, no gene assigned.

soybean saponin I biosynthesis
- UDP-L-rhamnose + Soyasaponin III <=> UDP + Soyasaponin I. R43331, no gene assigned.

trehalose biosynthesis III
- D-Glucose 6-phosphate + GDP-mannose <=> GDP + alpha,alpha'-Trehalose 6-phosphate. R43548, no gene assigned.

mannosylfructose biosynthesis
- D-Fructose 6-phosphate + GDP-mannose <=> GDP + Sucrose 6'-phosphate. R43590, no gene assigned.
- H2O + beta-D-Fructofuranosyl-alpha-D-mannopyranoside 6F-phosphate <=> Orthophosphate + beta-D-Fructofuranosyl-alpha-D-mannopyranoside. R137763, no gene assigned.

mannosylglycerate biosynthesis II
- GDP-mannose + D-Glycerate <=> GDP + 2(alpha-D-Mannosyl)-D-glycerate. R43835, no gene assigned.

S-methyl-5'-thioadenosine degradation III
- H2O + 5'-Methylthioadenosine <=> Ammonia + 5'-S-Methyl-5'-thioinosine. R130526, no gene assigned.
- Orthophosphate + 5'-S-Methyl-5'-thioinosine <=> Hypoxanthine + S-Methyl-5-thio-D-ribose 1-phosphate. R45830, no gene assigned.

citrate lyase activation
- Adenine + 2'-(5-Triphosphoribosyl)-3'-dephospho-CoA <=> ATP + Dephospho-CoA. R45946, no gene assigned.

spermidine biosynthesis III
- Agmatine + S-Adenosylmethioninamine <=> H+ + 5'-Methylthioadenosine + N1-(3-Aminopropyl)agmatine. R45954, no gene assigned.
- H2O + N1-(3-Aminopropyl)agmatine <=> Urea + Spermidine. R130407, no gene assigned.

long-chain polyamine biosynthesis
- 1,3-Diaminopropane + S-Adenosylmethioninamine <=> H+ + 5'-Methylthioadenosine + Norspermidine. R45958, no gene assigned.

ophiobolin F biosynthesis
- Isopentenyl diphosphate + Geranylgeranyl diphosphate <=> Diphosphate + all-trans-Pentaprenyl diphosphate. R45994, no gene assigned.

laminaribiose degradation
- Orthophosphate + Laminaribiose <=> D-Glucose + D-Glucose 1-phosphate. R46017, no gene assigned.

kojibiose degradation
- Orthophosphate + Sophorose <=> D-Glucose + D-Glucose 1-phosphate. R46019, no gene assigned.

chitin derivatives degradation
- Orthophosphate + Chitobiose <=> N-Acetyl-D-glucosamine + N-Acetyl-D-glucosamine 1-phosphate. R46274, no gene assigned.

superpathway of seleno-compound metabolism
- O-Acetyl-L-serine + Hydrogen selenide <=> Acetate + L-Selenocysteine. R47347, no gene assigned.

L-lysine degradation IX
- Pyruvate + L-Lysine <=> L-Alanine + L-2-Aminoadipate 6-semialdehyde. R47769, no gene assigned.

L-proline biosynthesis IV
- 2-Oxoglutarate + L-Ornithine <=> L-Glutamate + 5-Amino-2-oxopentanoic acid. R47957, no gene assigned.

L-lysine degradation VI
- 2-Oxoglutarate + L-Lysine <=> L-Glutamate + L-2-Aminoadipate 6-semialdehyde. R47996, no gene assigned.

biotin biosynthesis II
- 7,8-Diaminononanoate + L-2-Aminoadipate 6-semialdehyde <=> L-Lysine + 8-Amino-7-oxononanoate. R48620, no gene assigned.

L-tryptophan degradation VIII (to tryptophol)
- L-Tryptophan + Phenylpyruvate <=> L-Phenylalanine + Indolepyruvate. R49831, no gene assigned.

fructoselysine and psicoselysine degradation
- ATP + Fructoselysine <=> ADP + Fructoselysine 6-phosphate. R59983, no gene assigned.

NAD/NADH phosphorylation and dephosphorylation
- ATP + NADH|DPNH|Reducednicotinamide adenine dinucleotide| <=> NADPH + ADP. R60005, no gene assigned.

1D-myo-inositol hexakisphosphate biosynthesis III (Spirodela polyrrhiza)
- ATP + myo-Inositol <=> ADP + Inositol 1-phosphate. R60042, no gene assigned.

cyclic 2,3-bisphosphoglycerate biosynthesis
- ATP + 2-Phospho-D-glycerate <=> ADP + 2,3-Bisphospho-D-glycerate. R60125, no gene assigned.

sedoheptulose bisphosphate bypass
- ATP + Sedoheptulose 7-phosphate <=> ADP + Sedoheptulose 1,7-bisphosphate. R60128, no gene assigned.

glycerol degradation V
- Phosphoenolpyruvate + Glycerone <=> Pyruvate + Glycerone phosphate. R60439, no gene assigned.

anhydromuropeptides recycling II
- H2O + ATP + 1,6-Anhydro-N-acetyl-beta-muramate <=> ADP + N-Acetylmuramic acid 6-phosphate. R60448, no gene assigned.

molybdenum cofactor biosynthesis
- Diphosphate + Adenylated molybdopterin <=> ATP + Molybdopterin. R60575, no gene assigned.

superpathway of phospholipid biosynthesis II (plants)
- Diphosphate + CDP-N-methylethanolamine <=> CTP + N-Methylethanolamine phosphate. R62329, no gene assigned.

glycolysis V (Pyrococcus)
- AMP + D-Glucose 6-phosphate <=> ADP + D-Glucose. R64908, no gene assigned.

Kdo transfer to lipid IVA III (Chlamydia)
- CMP + alpha-Kdo-(2->8)-[alpha-Kdo-(2->4)]-alpha-Kdo-(2->4)-alpha-Kdo-(2->6)-lipid IVA <=> CMP-3-deoxy-D-manno-octulosonate + alpha-Kdo-(2->8)-alpha-Kdo-(2->4)-alpha-Kdo-(2->6)-lipid IVA. R67705, no gene assigned.
- CMP + alpha-Kdo-(2->8)-alpha-Kdo-(2->4)-alpha-Kdo-(2->6)-lipid IVA <=> CMP-3-deoxy-D-manno-octulosonate + Di[3-deoxy-D-manno-octulosonyl]-lipid IV(A). R67704, no gene assigned.

fructan biosynthesis
- 2 Sucrose <=> D-Glucose + 1F-beta-D-Fructosylsucrose. R69837, no gene assigned.

lychnose and isolychnose biosynthesis
- Sucrose + Isolychnose <=> 2 Raffinose. R70401, no gene assigned.

L-carnitine degradation I
- H2O + (E)-4-(Trimethylammonio)but-2-enoyl-CoA <=> L-Carnitinyl-CoA. R132364, no gene assigned.
- 4-Trimethylammoniobutanoate + L-Carnitinyl-CoA <=> L-Carnitine + 4-Trimethylammoniobutanoyl-CoA. R120048, no gene assigned.

chlorogenic acid degradation
- H2O + Chlorogenate <=> Quinate + Caffeate. R126749, no gene assigned.

methylaspartate cycle
- CoA|CoenzymeA|CoA-SH| + (S)-Malate <=> H2O + L-Malyl-CoA. R127350, no gene assigned.

tuberculosinol biosynthesis
- H2O + Halima-5(6),13-dien-15-yl diphosphate <=> Diphosphate + Tuberculosinol. R127494, no gene assigned.

6-hydroxymethyl-dihydropterin diphosphate biosynthesis II (Methanocaldococcus)
- H2O + 7,8-Dihydroneopterin 2',3'-cyclic phosphate <=> 7,8-Dihydroneopterin 2'-phosphate. R127515, no gene assigned.
- H2O + 7,8-Dihydroneopterin 2',3'-cyclic phosphate <=> Dihydroneopterin phosphate. R127516, no gene assigned.

gluconeogenesis III
- Orthophosphate + D-Glucose <=> H2O + D-Glucose 6-phosphate. R127637, no gene assigned.

glucose and glucose-1-phosphate degradation
- Orthophosphate + D-Glucose <=> H2O + D-Glucose 1-phosphate. R127640, no gene assigned.

Rapoport-Luebering glycolytic shunt
- Orthophosphate + 2-Phospho-D-glycerate <=> H2O + 2,3-Bisphospho-D-glycerate. R127767, no gene assigned.

choline-O-sulfate degradation
- H2O + Choline sulfate <=> Sulfate + Choline. R128145, no gene assigned.

chondroitin sulfate degradation I (bacterial)
- H2O + 4-Deoxy-beta-D-gluc-4-enuronosyl-(1,3)-N-acetyl-D-galactosamine 4-sulfate <=> Sulfate + 4-Deoxy-beta-D-gluc-4-enuronosyl-(1,3)-N-acetyl-D-galactosamine. R128169, no gene assigned.
- H2O + 4-Deoxy-beta-D-gluc-4-enuronosyl-(1,3)-N-acetyl-D-galactosamine 6-sulfate <=> Sulfate + 4-Deoxy-beta-D-gluc-4-enuronosyl-(1,3)-N-acetyl-D-galactosamine. R128170, no gene assigned.

2-O-alpha-mannosyl-D-glycerate degradation
- H2O + 2-O-(6-Phospho-alpha-mannosyl)-D-glycerate <=> D-Glucose 6-phosphate + D-Glycerate. R128528, no gene assigned.

vicianin bioactivation
- H2O + Vicianin <=> Mandelonitrile + Vicianose. R128777, no gene assigned.

lactose degradation II
- H2O + 3-Ketolactose <=> D-Glucose + 3-Keto-beta-D-galactose. R128953, no gene assigned.

polymyxin resistance
- H2O + Undecaprenyl phosphate alpha-L-Ara4FN <=> Formate + Undecaprenyl phosphate alpha-L-Ara4N. R129671, no gene assigned.

vancomycin resistance I
- H2O + D-Alanyl-D-alanine <=> 2 L-Alanine. R129888, no gene assigned.

nylon-6 oligomer degradation
- H2O + 1,8-Diazacyclotetradecane-2,9-dione <=> N-(6-Aminohexanoyl)-6-aminohexanoate. R130094, no gene assigned.
- H2O + N-(6-Aminohexanoyl)-6-aminohexanoate <=> 2 6-Aminohexanoate. R129905, no gene assigned.

L-asparagine degradation III (mammalian)
- H2O + N4-(Acetyl-beta-D-glucosaminyl)asparagine <=> L-Aspartate + N-Acetyl-beta-D-glucosaminylamine. R130112, no gene assigned.

anandamide degradation
- H2O + Anandamide <=> Ethanolamine + Arachidonate. R130261, no gene assigned.

L-proline biosynthesis II (from arginine)
- H2O + L-Citrulline <=> CO2 + Ammonia + L-Ornithine. R130349, no gene assigned.

creatinine degradation III
- H2O + Methylguanidine <=> Urea + Methylamine. R130422, no gene assigned.

L-arginine degradation XI
- H2O + 5-Guanidino-2-oxopentanoate <=> Urea + 5-Amino-2-oxopentanoic acid. R130436, no gene assigned.

5-nitroanthranilate degradation
- H2O + 5-Nitroanthranilate <=> Ammonia + 5-Nitrosalicylate. R130478, no gene assigned.

superpathway of purines degradation in plants
- H2O + Guanosine <=> Ammonia + Xanthosine. R130547, no gene assigned.

ricinine degradation
- Ammonia + 3-Carboxy-4-methoxy-N-methyl-2-pyridone <=> 2 H2O + Ricinine. R130595, no gene assigned.

8-oxo-(d)GTP detoxification I
- H2O + 8-Oxo-dGTP <=> Diphosphate + 8-Oxo-dGMP. R130658, no gene assigned.

8-oxo-(d)GTP detoxification II
- Orthophosphate + 8-Oxo-dGMP <=> H2O + 8-Oxo-dGDP. R130661, no gene assigned.

(aminomethyl)phosphonate degradation
- H2O + Diphosphate <=> 2 Orthophosphate. R130735, no gene assigned.

oxalate biosynthesis
- H2O + Oxaloacetate <=> Acetate + Oxalate. R130870, no gene assigned.

anaerobic aromatic compound degradation (Thauera aromatica)
- H2O + 2-Hydroxy-6-oxocyclohexane-1-carbonyl-CoA <=> 3-Hydroxypimeloyl-CoA. R130979, no gene assigned.
- 2-Hydroxy-6-oxocyclohexane-1-carbonyl-CoA <=> H2O + 6-Oxocyclohex-1-ene-1-carbonyl-CoA. R132306, no gene assigned.

fluoroacetate degradation
- H2O + Fluoroacetate <=> H+ + Glycolate + Hydrofluoric acid. R131094, no gene assigned.

dibenzothiophene desulfurization
- H2O + 2'-Hydroxybiphenyl-2-sulfinate <=> Sulfite + 2-Hydroxybiphenyl. R131259, no gene assigned.

pyruvate fermentation to ethanol II
- Pyruvate <=> CO2 + Acetaldehyde. R131260, no gene assigned.

TCA cycle IV (2-oxoglutarate decarboxylase)
- 2-Oxoglutarate <=> CO2 + Succinate semialdehyde. R131261, no gene assigned.

L-isoleucine degradation II
- (S)-3-Methyl-2-oxopentanoic acid <=> CO2 + 2-Methylbutanal. R131272, no gene assigned.

L-tryptophan degradation XI (mammalian, via kynurenine)
- 5-(3'-Carboxy-3'-oxopropyl)-4,6-dihydroxypicolinate <=> CO2 + 5-(2'-Formylethyl)-4,6-dihydroxypicolinate. R131291, no gene assigned.

salicylate degradation III
- Salicylate <=> CO2 + Phenol. R131458, no gene assigned.

patulin biosynthesis
- 6-Methylsalicylate <=> CO2 + 3-Cresol. R131528, no gene assigned.

glycolate and glyoxylate degradation III
- erythro-3-Hydroxy-Ls-aspartate <=> Glycine + Glyoxylate. R132053, no gene assigned.
- erythro-3-Hydroxy-Ls-aspartate <=> Ammonia + Oxaloacetate. R133209, no gene assigned.

catechol degradation to beta-ketoadipate
- cis,cis-Muconate <=> 2,5-Dihydro-5-oxofuran-2-acetate. R132243, no gene assigned.
- 2-Oxo-2,3-dihydrofuran-5-acetate <=> 2,5-Dihydro-5-oxofuran-2-acetate. R133442, no gene assigned.

3,5-dichlorocatechol degradation
- 2,4-Dichloro-cis,cis-muconate <=> 2,4-Dichloro-2,5-dihydro-5-oxofuran-2-acetate. R132257, no gene assigned.

glycogen degradation III (via anhydrofructose)
- 1,5-Anhydro-D-fructose <=> H2O + 1,5-Anhydro-4-deoxy-D-glycero-hex-3-en-2-ulose. R132283, no gene assigned.
- 1,5-Anhydro-4-deoxy-D-glycero-hex-3-en-2-ulose <=> 1,5-Anhydro-4-deoxy-D-glycero-hex-1-en-3-ulose. R133565, no gene assigned.

bile acid 7alpha-dehydroxylation
- 7alpha,12alpha-Dihydroxy-3-oxochol-4-enoate <=> H2O + 12alpha-Hydroxy-3-oxochola-4,6-dienoate. R132529, no gene assigned.

kievitone detoxification
- H2O + Kievitone <=> Kievitone hydrate. R132689, no gene assigned.

pterocarpan phytoalexins modification (maackiain, medicarpin, pisatin, phaseollin)
- H2O + Phaseollidin <=> Phaseollidin hydrate. R132708, no gene assigned.

divinyl ether biosynthesis I
- H2O + Colneleate <=> 9(S)-HPODE. R132932, no gene assigned.

monoterpene biosynthesis
- Geranyl diphosphate <=> Diphosphate + (E)-beta-Ocimene. R133053, no gene assigned.

terpentecin biosynthesis
- Terpentedienyl diphosphate <=> Diphosphate + Terpentetriene. R133066, no gene assigned.

cis-abienol biosynthesis
- Copal-8-ol diphosphate <=> Diphosphate + cis-Abienol. R133069, no gene assigned.

aromatic biogenic amine degradation (bacteria)
- Octopamine <=> Ammonia + 4-Hydroxyphenylacetaldehyde. R133210, no gene assigned.

alliin metabolism
- H2O + Dehydroalanine <=> Ammonia + Pyruvate. R133226, no gene assigned.

L-methionine degradation II
- Methanethiol + 2-Aminobut-2-enoate <=> L-Methionine. R133264, no gene assigned.

L-cysteine biosynthesis III (from L-homocysteine)
- L-Cysteine + 2-Aminobut-2-enoate <=> Cystathionine. R133266, no gene assigned.

superpathway of (Kdo)2-lipid A biosynthesis
- D-Arabinose 5-phosphate <=> D-Ribulose 5-phosphate. R133386, no gene assigned.

nucleoside and nucleotide degradation (archaea)
- D-Ribulose 1,5-bisphosphate <=> D-Ribose 1,5-bisphosphate. R133411, no gene assigned.

oleate beta-oxidation (isomerase-dependent, yeast)
- 3-cis-Dodecenoyl-CoA <=> 2-trans-Dodecenoyl-CoA. R133440, no gene assigned.

3-amino-3-phenylpropanoyl-CoA biosynthesis
- L-Phenylalanine <=> L-beta-Phenylalanine. R133631, no gene assigned.

4-chlorocatechol degradation
- 3-Chloro-cis,cis-muconate <=> Cl- + cis-4-Carboxymethylenebut-2-en-4-olide. R133686, no gene assigned.

beta-alanine biosynthesis II
- ATP + CoA|CoenzymeA|CoA-SH| + Propanoate <=> Diphosphate + AMP + Propanoyl-CoA. R133775, no gene assigned.

superpathway of tetrahydroxyxanthone biosynthesis
- ATP + CoA|CoenzymeA|CoA-SH| + 3-Hydroxybenzoate <=> Diphosphate + AMP + 3-Hydroxybenzoyl-CoA. R133791, no gene assigned.

superpathway of trimethylamine degradation
- ATP + L-Glutamate + Methylamine <=> ADP + Orthophosphate + N5-Methyl-L-glutamine. R134661, no gene assigned.

vancomycin resistance II
- ATP + L-Alanine + L-Serine <=> ADP + Orthophosphate + D-Alanyl-D-serine. R134704, no gene assigned.

homoglutathione biosynthesis
- ATP + beta-Alanine + gamma-L-Glutamyl-L-cysteine <=> ADP + Orthophosphate + gamma-L-Glutamyl-L-cysteinyl-beta-alanine. R134747, no gene assigned.

methylglyoxal degradation VI
- NAD+|NAD|Nicotinamideadenine dinucleotide|DPN|Diphosphopyridinenucleotide|Nadide| + (R)-Propane-1,2-diol <=> NADH|DPNH|Reducednicotinamide adenine dinucleotide| + H+ + (R)-Lactaldehyde. R137428, no gene assigned.

superpathway of fucose and rhamnose degradation
- NAD+|NAD|Nicotinamideadenine dinucleotide|DPN|Diphosphopyridinenucleotide|Nadide| + (S)-Propane-1,2-diol <=> NADH|DPNH|Reducednicotinamide adenine dinucleotide| + H+ + (S)-Lactaldehyde. R137429, no gene assigned.

D-carnitine degradation I
- NAD+|NAD|Nicotinamideadenine dinucleotide|DPN|Diphosphopyridinenucleotide|Nadide| + (S)-Carnitine <=> NADH|DPNH|Reducednicotinamide adenine dinucleotide| + H+ + 3-Dehydrocarnitine. R137432, no gene assigned.

D-arabinitol degradation II
- NAD+|NAD|Nicotinamideadenine dinucleotide|DPN|Diphosphopyridinenucleotide|Nadide| + D-Arabinitol 1-phosphate <=> NADH|DPNH|Reducednicotinamide adenine dinucleotide| + H+ + D-Xylulose 5-phosphate. R137443, no gene assigned.

rosmarinic acid biosynthesis I
- NAD+|NAD|Nicotinamideadenine dinucleotide|DPN|Diphosphopyridinenucleotide|Nadide| + (R)-3-(4-Hydroxyphenyl)lactate <=> NADH|DPNH|Reducednicotinamide adenine dinucleotide| + H+ + 3-(4-Hydroxyphenyl)pyruvate. R137454, no gene assigned.
- NADP+|NADP|Nicotinamideadenine dinucleotide phosphate|beta-Nicotinamideadenine dinucleotide phosphate|TPN|Triphosphopyridinenucleotide| + (R)-3-(4-Hydroxyphenyl)lactate <=> NADPH + H+ + 3-(4-Hydroxyphenyl)pyruvate. R137508, no gene assigned.

1,2-propanediol biosynthesis from lactate (engineered)
- NADP+|NADP|Nicotinamideadenine dinucleotide phosphate|beta-Nicotinamideadenine dinucleotide phosphate|TPN|Triphosphopyridinenucleotide| + Propane-1,2-diol <=> NADPH + H+ + Lactaldehyde. R137491, no gene assigned.

acetyl-CoA fermentation to butanoate II
- NADP+|NADP|Nicotinamideadenine dinucleotide phosphate|beta-Nicotinamideadenine dinucleotide phosphate|TPN|Triphosphopyridinenucleotide| + 3-Hydroxybutanoyl-CoA <=> NADPH + H+ + Acetoacetyl-CoA. R137497, no gene assigned.

digitoxigenin biosynthesis
- NADP+|NADP|Nicotinamideadenine dinucleotide phosphate|beta-Nicotinamideadenine dinucleotide phosphate|TPN|Triphosphopyridinenucleotide| + 3beta-Hydroxy-5beta-pregnane-20-one <=> NADPH + H+ + 5beta-Pregnane-3,20-dione. R137511, no gene assigned.

cardenolide biosynthesis
- NADP+|NADP|Nicotinamideadenine dinucleotide phosphate|beta-Nicotinamideadenine dinucleotide phosphate|TPN|Triphosphopyridinenucleotide| + Isopregnanolone <=> NADPH + H+ + 5alpha-Pregnane-3,20-dione. R137512, no gene assigned.

1,5-anhydrofructose degradation
- NADP+|NADP|Nicotinamideadenine dinucleotide phosphate|beta-Nicotinamideadenine dinucleotide phosphate|TPN|Triphosphopyridinenucleotide| + 1,5-Anhydro-D-mannitol <=> NADPH + H+ + 1,5-Anhydro-D-fructose. R137516, no gene assigned.

superpathway of hexitol degradation (bacteria)
- NAD+|NAD|Nicotinamideadenine dinucleotide|DPN|Diphosphopyridinenucleotide|Nadide| + D-Mannitol 1-phosphate <=> NADH|DPNH|Reducednicotinamide adenine dinucleotide| + H+ + beta-D-Fructose 6-phosphate. R137527, no gene assigned.

galactitol degradation
- NAD+|NAD|Nicotinamideadenine dinucleotide|DPN|Diphosphopyridinenucleotide|Nadide| + Galactitol 1-phosphate <=> NADH|DPNH|Reducednicotinamide adenine dinucleotide| + H+ + L-Tagatose 6-phosphate. R137530, no gene assigned.

mannitol degradation II
- NAD+|NAD|Nicotinamideadenine dinucleotide|DPN|Diphosphopyridinenucleotide|Nadide| + Mannitol <=> NADH|DPNH|Reducednicotinamide adenine dinucleotide| + H+ + D-Mannose. R137536, no gene assigned.

D-sorbitol biosynthesis I
- NADP+|NADP|Nicotinamideadenine dinucleotide phosphate|beta-Nicotinamideadenine dinucleotide phosphate|TPN|Triphosphopyridinenucleotide| + Sorbitol 6-phosphate <=> NADPH + H+ + D-Glucose 6-phosphate. R137543, no gene assigned.
- H2O + Sorbitol 6-phosphate <=> Orthophosphate + D-Sorbitol. R137748, no gene assigned.

conversion of succinate to propanoate
- Methylmalonyl-CoA <=> CO2 + Propanoyl-CoA. R137546, no gene assigned.

superpathway of branched chain amino acid biosynthesis
- NADP+|NADP|Nicotinamideadenine dinucleotide phosphate|beta-Nicotinamideadenine dinucleotide phosphate|TPN|Triphosphopyridinenucleotide| + (R)-2,3-Dihydroxy-3-methylbutanoate <=> NADPH + H+ + (S)-2-Acetolactate. R137547, no gene assigned.

(S)-reticuline biosynthesis I
- S-Adenosyl-L-methionine|S-Adenosylmethionine|AdoMet|SAM| + (R,S)-Norcoclaurine <=> S-Adenosyl-L-homocysteine|S-Adenosylhomocysteine| + (R,S)-Coclaurine. R137603, no gene assigned.

pinitol biosynthesis I
- S-Adenosyl-L-methionine|S-Adenosylmethionine|AdoMet|SAM| + myo-Inositol <=> S-Adenosyl-L-homocysteine|S-Adenosylhomocysteine| + 4-O-Methyl-myo-inositol. R137606, no gene assigned.

enterobacterial common antigen biosynthesis
- Acetyl-CoA|Acetylcoenzyme A| + dTDP-4-amino-4,6-dideoxy-D-galactose <=> CoA|CoenzymeA|CoA-SH| + dTDP-4-acetamido-4,6-dideoxy-alpha-D-galactose. R137629, no gene assigned.

trichome monoterpenes biosynthesis
- Isopentenyl diphosphate + Dimethylallyl diphosphate <=> Diphosphate + Neryl diphosphate. R137649, no gene assigned.

rubber biosynthesis
- Isopentenyl diphosphate + trans,trans-Farnesyl diphosphate <=> Diphosphate + trans,trans,cis-Geranylgeranyl diphosphate. R137653, no gene assigned.

beta-(1,4)-mannan degradation
- Orthophosphate + 4-O-beta-D-Mannopyranosyl-D-glucopyranose <=> D-Glucose + D-Mannose 1-phosphate. R137660, no gene assigned.

trehalose degradation V
- Orthophosphate + alpha,alpha-Trehalose <=> D-Glucose 1-phosphate + alpha-D-Glucose. R137662, no gene assigned.

superpathway of pentose and pentitol degradation
- H2O + D-Arabinono-1,4-lactone <=> D-Arabinonate. R137729, no gene assigned.
- D-Arabinonate <=> H2O + 2-Dehydro-3-deoxy-D-xylonate. R137833, no gene assigned.

glucosylglycerate biosynthesis I
- H2O + 2-O-(alpha-D-Glucopyranosyl)-3-phospho-D-glycerate <=> Orthophosphate + 2-O-(alpha-D-Glucopyranosyl)-D-glycerate. R137768, no gene assigned.

unsaturated, even numbered fatty acid beta-oxidation
- H2O + Crotonoyl-CoA <=> 3-Hydroxybutanoyl-CoA. R137824, no gene assigned.

D-arabinose degradation II
- D-Arabinose <=> D-Ribulose. R137862, no gene assigned.